Frondihabitans sp. Leaf304 (dtriadis/ModelSEEDpy): One carbon pool by folate
Organism: Frondihabitans sp. Leaf304
7 reactions and 4 genes.
The model file names no subsystems; reactions are grouped by the subsystem or pathway that their identifiers have in BiGG, VMH, KEGG or MetaCyc, so a group may be only a fragment of its pathway.

1. 5,10-methylenetetrahydrofolate:NADP+ oxidoreductase, EC 1.5.1.5
   NADP + 5-10-Methylenetetrahydrofolate <=> NADPH + 5-10-Methenyltetrahydrofolate  (cytosol)
   Genes: ASF54_RS15680

2. 5,10-Methenyltetrahydrofolate 5-hydrolase(decyclizing), EC 3.5.4.9
   H2O + 5-10-Methenyltetrahydrofolate <=> H+ + 10-Formyltetrahydrofolate  (cytosol)
   Genes: ASF54_RS15680

3. rxn03005, EC 2.1.2.2
   2 H+ + Tetrahydrofolate + N-Formyl-GAR <=> H2O + 5-10-Methenyltetrahydrofolate + GAR  (cytosol)
   Genes: ASF54_RS15525

4. S-Aminomethyldihydrolipoylprotein:(6S)-tetrahydrofolate aminomethyltransferase (ammonia-forming), EC 2.1.2.10
   H2O + 5-10-Methenyltetrahydrofolate <=> H+ + 5-Formyltetrahydrofolate  (cytosol)
   Genes: ASF54_RS15675

5. 5-Formyltetrahydrofolate cyclo-ligase (ADP-forming), EC 6.3.3.2
   ATP + 5-Formyltetrahydrofolate => ADP + Phosphate + 5-10-Methenyltetrahydrofolate  (cytosol)
   Genes: ASF54_RS12720

6. 5-methyltetrahydrofolate:NADP+ oxidoreductase, EC 1.5.1.20
   NADPH + H+ + 5-10-Methylenetetrahydrofolate => NADP + 5-Methyltetrahydrofolate  (cytosol)

7. 5,6,7,8-Tetrahydrofolate:NAD+ oxidoreductase, EC 1.5.1.3
   NADH + H+ + Dihydrofolate => NAD + Tetrahydrofolate  (cytosol)